One subsystem of cerevisiaeMod3accoa (notblank/Sacaromises-B-and-C), a genome-scale metabolic model of Saccharomyces cerevisiae S288C: 16 reactions.
The model file names no subsystems; reactions are grouped by the subsystem or pathway that their identifiers have in BiGG, VMH, KEGG or MetaCyc, so a group may be only a fragment of its pathway.

1. 6 phospho D glucono 1 5 lactone endoplasmic reticular transport via diffusion
   6-phospho-D-glucono-1,5-lactone [cytosol] ⇌ 6-phospho-D-glucono-1,5-lactone [endoplasmic reticulum]

2. Ceramide 1  C24  endoplasmic reticular transport
   Ceramide 1 Sphinganinen C240 [cytosol] ⇌ Ceramide 1 Sphinganinen C240 [endoplasmic reticulum]

3. Ceramide 1  C26  endoplasmic reticular transport
   Ceramide 1 Sphinganinen C260 [cytosol] ⇌ Ceramide 1 Sphinganinen C260 [endoplasmic reticulum]

4. Ceramide 2  C24  endoplasmic reticular transport
   Ceramide 2 Phytosphingosinen C240 [cytosol] ⇌ Ceramide 2 Phytosphingosinen C240 [endoplasmic reticulum]

5. Ceramide 2  C26  endoplasmic reticular transport
   Ceramide 2 Phytosphingosinen C260 [cytosol] ⇌ Ceramide 2 Phytosphingosinen C260 [endoplasmic reticulum]

6. Dolichol phosphate endoplasmic reticular transport via proton symport
   Dolichol phosphate [cytosol] + H+ [cytosol] ⇌ Dolichol phosphate [endoplasmic reticulum] + H+ [endoplasmic reticulum]

7. Ergosterol endoplasmic reticular transport
   Ergosterol [endoplasmic reticulum] ⇌ Ergosterol [cytosol]

8. Ergosta 5 6 22 24  28  tetraen 3beta ol endoplamic reticular transport
   Ergosta 5 7 22 24 28 tetraen 3beta ol [cytosol] ⇌ Ergosta 5 7 22 24 28 tetraen 3beta ol [endoplasmic reticulum]

9. Glucose 6 phosphate endoplasmic reticular transport via diffusion
   D-Glucose 6-phosphate [cytosol] ⇌ D-Glucose 6-phosphate [endoplasmic reticulum]

10. H2O endoplasmic reticulum transport
   H2O [cytosol] ⇌ H2O [endoplasmic reticulum]

11. Mannan endoplasmic reticulum transport via diffusion
   Mannan [cytosol] ⇌ Mannan [endoplasmic reticulum]

12. O2  transport  endoplasmic reticulum
   O2 [cytosol] ⇌ O2 [endoplasmic reticulum]

13. Phytosphinganine 1 phosphate endoplasmic reticular transport
   Phytosphingosine 1 phosphate [cytosol] → Phytosphingosine 1 phosphate [endoplasmic reticulum]

14. Sphinganine 1 phosphate endoplasmic reticular transport
   Sphinganine 1 phosphate [cytosol] → Sphinganine 1 phosphate [endoplasmic reticulum]

15. Squalene 2 3 epoxide endoplamic reticular transport
   S Squalene 2 3 epoxide [endoplasmic reticulum] ⇌ S Squalene 2 3 epoxide [cytosol]

16. Squalene endoplamic reticular transport
   Squalene [cytosol] ⇌ Squalene [endoplasmic reticulum]

Subsystem: Transport, Endoplasmic Reticular